One subsystem of AGORA2 Campylobacter showae CSUNSWCD, a genome-scale metabolic model of Campylobacter showae CSUNSWCD, version 2.01: 8 reactions and 7 genes.

reaction | equation | compartment | EC | gene rule | PMID
Ferrochelatase, Cytosol | Fe2+ + Protoporphyrin -> 2 H+ + Protoheme | cytosol | - | g.25852.CDS.1274 | -
glutamate-1-semialdehyde aminotransferase | L-Glutamate 1-semialdehyde <-> 5-Amino-4-oxopentanoate | cytosol | 5.4.3.8 | g.25852.CDS.545 | -
Porphobilinogen Synthase | 2 5-Amino-4-oxopentanoate -> 2 H2O + H+ + Porphobilinogen | cytosol | 4.2.1.24 | g.25852.CDS.431 | -
Hydroxymethylbilane Synthase | H2O + 4 Porphobilinogen -> Hydroxymethylbilane + 4 Ammonium | cytosol | 2.5.1.61, 4.3.1.8 | g.25852.CDS.2371 | -
Uroporphyrinogen-Iii Synthase | Hydroxymethylbilane -> H2O + Uroporphyrinogen III | cytosol | 4.2.1.75 | g.25852.CDS.467 | -
Uroporphyrinogen Decarboxylase (Uroporphyrinogen Iii) | 4 H+ + Uroporphyrinogen III -> 4 CO2 + Coproporphyrinogen III | cytosol | 4.1.1.37 | g.25852.CDS.2348 | -
Coproporphyrinogen Oxidase (O2 Required) | Coproporphyrinogen III + 2 H+ + O2 -> 2 CO2 + 2 H2O + Protoporphyrinogen IX | cytosol | 1.3.3.3 | g.25852.CDS.1766 | -
uroporphyrinogen decarboxylase (uroporphyrinogen I) | UroporphyrinogenI + 4 H+ -> 4 CO2 + Coproporphyrinogen I | cytosol | 4.1.1.37 | g.25852.CDS.2348 | -

Subsystem: Heme synthesis